29466.62 (emmamglass/PATHGENN): Fructose and mannose metabolism
Organism: Veillonella parvula
6 reactions and 8 genes.
The model file names no subsystems; reactions are grouped by the subsystem or pathway that their identifiers have in BiGG, VMH, KEGG or MetaCyc, so a group may be only a fragment of its pathway.
The model names genes by KEGG entries, such as pcay:FRD00_24375. These are probably homologs, not this organism's own genes.

1. D-Allose-6-Phosphate Aldose-Ketose-Isomerase (rxn08113_c), EC 5.3.1.-
   D-Allose 6-phosphate ⇌ Allulose 6-phosphate  (cytosol)
   Genes: pcay:FRD00_24375 or tte:TTE0146 or vpr:Vpar_1094

2. beta-D-Fructan fructohydrolase (rxn15088_c), EC 3.2.1.80
   Levan + H2O ⇌ D-Fructose  (cytosol)
   Genes: marf:CJ739_2575

3. Protein-N(pai)-phosphohistidine:sugar N(pai)-phosphotransferase (rxn06348_c), EC 2.7.1.69
   D-Fructose + Protein N-pros-phosphohistidine ⇌ Protein histidine + D-fructose-1-phosphate  (cytosol)
   Genes: vpr:Vpar_1578

4. Fructose-1-Phosphate Kinase (rxn30019_c), EC 2.7.1.56
   D-fructose-1-phosphate + ATP ⇌ ADP + H+ + D-fructose-1,6-bisphosphate  (cytosol)
   Genes: vpr:Vpar_1577

5. D-Fructose 1-phosphate D-glyceraldehyde-3-phosphate-lyase (rxn38459_c), EC 4.1.2.13
   D-fructose-1-phosphate ⇌ Glycerone-phosphate + D-Glyceraldehyde  (cytosol)
   Genes: vpr:Vpar_1150

6. Protein-N(pai)-phosphohistidine:sugar N(pai)-phosphotransferase (rxn06224_c), EC 2.7.1.69
   D-Mannitol + Protein N-pros-phosphohistidine ⇌ 1-O-phosphonato-D-mannitol + Protein histidine  (cytosol)
   Genes: dat:HRM2_08670

Genes: pcay:FRD00_24375, tte:TTE0146, vpr:Vpar_1094, vpr:Vpar_1577, vpr:Vpar_1578, marf:CJ739_2575, vpr:Vpar_1150, dat:HRM2_08670